One subsystem of 1965588.0 (lanl/friendlyNets), a genome-scale metabolic model of Anaerofilum sp. An201: 7 reactions and 7 genes.
The model file names no subsystems; reactions are grouped by the subsystem or pathway that their identifiers have in BiGG, VMH, KEGG or MetaCyc, so a group may be only a fragment of its pathway.

1. UDP-N-acetylmuramoyl-L-alanyl-D-glutamyl-L-lysine:alanyl-D-alanine, EC 6.3.2.10
   UDP-N-acetylmuramoyl-L-alanyl-gamma-D-glutamyl-L-lysine + ATP + Ala-Ala → ADP + Phosphate + H+ + UDPMurAc(oyl-L-Ala-D-gamma-Glu-L-Lys-D-Ala-D-Ala)  (cytosol)
   Genes: WP_087291056.1

2. UDPMurAc(oyl-L-Ala-D-gamma-Glu-L-Lys-D-Ala-D-Ala):undecaprenyl-phosphate phospho-N-acetylmuramoyl-pentapeptide-transferase, EC 2.7.8.13
   Undecaprenylphosphate + UDPMurAc(oyl-L-Ala-D-gamma-Glu-L-Lys-D-Ala-D-Ala) ⇌ MurAc(oyl-L-Ala-D-gamma-Glu-L-Lys-D-Ala-D-Ala)-diphospho- undecaprenol + UMP  (cytosol)
   Genes: WP_087291474.1 or WP_087291058.1

3. UDP-N-acetylmuramoyl-L-alanyl-gamma-D-glutamyl-meso-2,6-diaminopimeloyl-D-alanyl-D-alanine:undecaprenyl-phosphate phospho-N-acetylmuramoyl-pentapeptide-transferase, EC 2.7.8.13
   UDP-N-acetylmuramoyl-L-alanyl-D-glutamyl-6-carboxy-L-lysyl-D-alanyl- D-alanine + Undecaprenylphosphate ⇌ UMP + Undecaprenyl-diphospho-N-acetylmuramoyl-L-alanyl-D-glutamyl-meso-2-6-diaminopimeloyl-D-alanyl-D-alanine  (cytosol)
   Genes: WP_087291474.1 or WP_087291058.1

4. UDP-N-acetyl-D-glucosamine:undecaprenyl-diphospho-N-acetylmuramoyl-L-alanyl-gamma-D-glutamyl-meso-2,6-diaminopimeloyl-D-alanyl-D-alanine 4-beta-N-acetylglucosaminlytransferase, EC 2.4.1.227
   UDP-N-acetylglucosamine + Undecaprenyl-diphospho-N-acetylmuramoyl-L-alanyl-D-glutamyl-meso-2-6-diaminopimeloyl-D-alanyl-D-alanine ⇌ UDP + Undecaprenyl-diphospho-N-acetylmuramoyl--N-acetylglucosamine-L-ala-D-glu-meso-2-6-diaminopimeloyl-D-ala-D-ala  (cytosol)
   Genes: WP_087291062.1

5. UDP-N-acetyl-D-glucosamine:N-acetyl-alpha-D-muramyl(oyl-L-Ala-gamma-D-Glu-L-Lys-D-Ala-D-Ala)-diphosphoundecaprenol 4-beta-N-acetylglucosaminlytransferase, EC 2.4.1.227
   UDP-N-acetylglucosamine + MurAc(oyl-L-Ala-D-gamma-Glu-L-Lys-D-Ala-D-Ala)-diphospho- undecaprenol ⇌ UDP + Undecaprenyl-diphospho-N-acetylmuramoyl-(N-acetylglucosamine)-L-alanyl-gamma-D-glutamyl-L-lysyl-D-alanyl-D-alanine  (cytosol)
   Genes: WP_087291062.1

6. Undecaprenyl-diphospho-N-acetylmuramoyl-(N-acetylglucosamine)-L-alanyl-gamma-D-glutamyl-L-lysyl-D-alanyl-D-alanine:ammonia ligase (ADP-forming), EC 6.3.5.-
   Undecaprenyl-diphospho-N-acetylmuramoyl-(N-acetylglucosamine)-L-alanyl-gamma-D-glutamyl-L-lysyl-D-alanyl-D-alanine + ATP + NH3 → Undecaprenyl-diphospho-N-acetylmuramoyl-(N-acetylglucosamine)-L-alanyl-D-isoglutaminyl-L-lysyl-D-alanyl-D-alanine + ADP + Phosphate + H+  (cytosol)
   Genes: WP_087294265.1

7. Undecaprenyl-diphosphate phosphohydrolase, EC 3.6.1.27
   H2O + Bactoprenyl diphosphate → Phosphate + 2 H+ + Undecaprenylphosphate  (cytosol)
   Genes: WP_087294939.1 or WP_002576322.1

Subsystem: Peptidoglycan biosynthesis